AGORA2 Blautia nov ERR2230061: Histidine metabolism
Organism: Blautia nov ERR2230061
11 reactions and 11 genes.

1. ATP phosphoribosyltransferase (ATPPRT), EC 2.4.2.17
   ATP + 5-Phospho-alpha-D-ribose 1-diphosphate → Diphosphate + 1-(5-Phosphoribosyl)-ATP  (cytosol)
   Genes: ERR2230061.contigs.RAST.CDS.2142 or (unknown gene and ERR2230061.contigs.RAST.CDS.2141)

2. phosphoribosyl-ATP pyrophosphatase (PRATPP), EC 3.6.1.31
   Water + 1-(5-Phosphoribosyl)-ATP → proton + Diphosphate + 1-(5-Phosphoribosyl)-AMP  (cytosol)
   Genes: ERR2230061.contigs.RAST.CDS.2145 and ERR2230061.contigs.RAST.CDS.2145

3. phosphoribosyl-AMP cyclohydrolase (PRAMPC), EC 3.5.4.19
   Water + 1-(5-Phosphoribosyl)-AMP → 1-(5-Phosphoribosyl)-5-[(5-phosphoribosylamino)methylideneamino]imidazole-4-carboxamide  (cytosol)
   Genes: ERR2230061.contigs.RAST.CDS.2145 and ERR2230061.contigs.RAST.CDS.2145

4. 1-(5-phosphoribosyl)-5-[(5-phosphoribosylamino)methylideneamino)imidazole-4-carboxamide isomerase (PRMICI), EC 5.3.1.16
   1-(5-Phosphoribosyl)-5-[(5-phosphoribosylamino)methylideneamino]imidazole-4-carboxamide ⇌ 5-[(5-phospho-1-deoxyribulos-1-ylamino)methylideneamino]-1-(5-phosphoribosyl)imidazole-4-carboxamide  (cytosol)
   Genes: ERR2230061.contigs.RAST.CDS.2145 or ERR2230061.contigs.RAST.CDS.1290

5. Imidazole-glycerol-3-phosphate synthase (IG3PS), EC 2.4.2.-
   L-glutamine + 5-[(5-phospho-1-deoxyribulos-1-ylamino)methylideneamino]-1-(5-phosphoribosyl)imidazole-4-carboxamide → 5-Amino-1-(5-Phospho-D-ribosyl)imidazole-4-carboxamide + D-erythro-1-(Imidazol-4-yl)glycerol 3-phosphate + L-glutamate + proton  (cytosol)
   Genes: ERR2230061.contigs.RAST.CDS.210 and ERR2230061.contigs.RAST.CDS.211

6. imidazoleglycerol-phosphate dehydratase (IGPDH), EC 4.2.1.19
   D-erythro-1-(Imidazol-4-yl)glycerol 3-phosphate → Water + 3-(Imidazol-4-yl)-2-oxopropyl phosphate  (cytosol)
   Genes: ERR2230061.contigs.RAST.CDS.2144

7. Histidinol-phosphate aminotransferase (EC 2.6.1.9) (HSTPTr)
   2-Oxoglutarate + L-Histidinol phosphate ⇌ L-glutamate + 3-(Imidazol-4-yl)-2-oxopropyl phosphate  (cytosol)
   Genes: unknown gene and ERR2230061.contigs.RAST.CDS.1342

8. histidinol-phosphatase (HISTP), EC 3.1.3.15
   Water + L-Histidinol phosphate → L-Histidinol + hydrogenphosphate  (cytosol)
   Genes: ERR2230061.contigs.RAST.CDS.2248

9. L-histidinol:NAD+ oxidoreductase (HISTDOX)
   L-Histidinol + Nicotinamide adenine dinucleotide ⇌ proton + L-Histidinal + Nicotinamide adenine dinucleotide - reduced  (cytosol)
   Genes: ERR2230061.contigs.RAST.CDS.2143

10. L-histidinal:NAD+ oxidoreductase (HISTLOX)
   Water + L-Histidinal + Nicotinamide adenine dinucleotide → 2 proton + L-histidine + Nicotinamide adenine dinucleotide - reduced  (cytosol)
   Genes: ERR2230061.contigs.RAST.CDS.2143

11. Imidazole Acetaldeyde Dehydrogenase (IMACTD), EC 1.2.1.3
   Water + imidazole-4-acetaldehyde + Nicotinamide adenine dinucleotide → 2 proton + imidazol-4-ylacetate + Nicotinamide adenine dinucleotide - reduced  (cytosol)
   Genes: ERR2230061.contigs.RAST.CDS.1814